Enterobacter-Hormaechei (paromita98/RECONSTRUCTION-OF-GENOME-SCALE-METABOLIC-MODEL): L-tryptophan biosynthesis
Organism: Enterobacter hormaechei
7 reactions and 7 genes.

- NH3 + Chorismate -> H2O + H+ + Pyruvate + Anthranilate in the cytosol. chorismate pyruvate-lyase (amino-accepting; anthranilate-forming) (EC 4.1.3.27), encoded by (NZ_CP035385_1_2623160_2624719 or NZ_CP035385_1_2789225_2790550) and NZ_CP035385_1_4397604_4397044.
- PRPP + Anthranilate -> PPi + H+ + N-5-phosphoribosyl-anthranilate in the cytosol. N-(5-Phospho-D-ribosyl)anthranilate:pyrophosphate phosphoribosyl-transferase (EC 2.4.2.18), encoded by NZ_CP035385_1_2624722_2626314.
- N-5-phosphoribosyl-anthranilate <-> 1-(2-carboxyphenylamino)-1-deoxyribulose 5-phosphate in the cytosol. N-(5-Phospho-beta-D-ribosyl)anthranilate ketol-isomerase (EC 5.3.1.24), encoded by NZ_CP035385_1_2626318_2627676.
- H+ + 1-(2-carboxyphenylamino)-1-deoxyribulose 5-phosphate -> H2O + CO2 + Indoleglycerol phosphate in the cytosol. 1-(2-Carboxyphenylamino)-1-deoxy-D-ribulose-5-phosphate carboxy-lyase(cyclizing) (EC 4.1.1.48), encoded by NZ_CP035385_1_2626318_2627676.
- Indoleglycerol phosphate <-> indol + Glyceraldehyde3-phosphate in the cytosol. (1S,2R)-1-C-(indol-3-yl)glycerol 3-phosphate D-glyceraldehyde-3-phosphate-lyase (EC 4.2.1.20), encoded by NZ_CP035385_1_2627690_2628880 and NZ_CP035385_1_2628883_2629689.
- L-Serine + indol -> H2O + L-Tryptophan in the cytosol. L-serine hydro-lyase (adding indole; L-tryptophan-forming) (EC 4.2.1.122), encoded by NZ_CP035385_1_2627690_2628880 and NZ_CP035385_1_2628883_2629689.
- L-Glutamine + Chorismate -> H+ + Pyruvate + L-Glutamate + Anthranilate in the cytosol. Chorismate pyruvate-lyase (amino-accepting) (EC 4.1.3.27), encoded by (NZ_CP035385_1_2623160_2624719 or NZ_CP035385_1_2789225_2790550) and NZ_CP035385_1_4397604_4397044.

Genes: NZ_CP035385_1_2627690_2628880, NZ_CP035385_1_2628883_2629689, NZ_CP035385_1_2623160_2624719, NZ_CP035385_1_2789225_2790550, NZ_CP035385_1_4397604_4397044, NZ_CP035385_1_2624722_2626314, NZ_CP035385_1_2626318_2627676